One subsystem of Gut microbiome atlas model msp_0744, a genome-scale metabolic model of Acidaminococcus sp. CAG:542 (metagenomic species pangenome msp_0744): 5 reactions.
The model file names no subsystems; reactions are grouped by the subsystem or pathway that their identifiers have in BiGG, VMH, KEGG or MetaCyc, so a group may be only a fragment of its pathway.

- D-arabino-6-Phospho-hex-3-ulose <-> D-fructose-6-phosphate in the cytosol. rxn03644 (EC 5.-.-.-), no gene assigned.
- ATP + D-fructose-6-phosphate -> ADP + D-fructose-1,6-bisphosphate in the cytosol. ATP:D-fructose-6-phosphate 1-phosphotransferase (EC 2.7.1.11), no gene assigned.
- H2O + D-fructose-1,6-bisphosphate -> Phosphate + H+ + D-fructose-6-phosphate in the cytosol. D-Fructose-1,6-bisphosphate 1-phosphohydrolase (EC 3.1.3.11), no gene assigned.
- D-fructose-1,6-bisphosphate <-> Glycerone-phosphate + Glyceraldehyde3-phosphate in the cytosol. D-Fructose-1,6-bisphosphate D-glyceraldehyde-3-phosphate-lyase (EC 4.1.2.13), no gene assigned.
- H2O + Formylmethanofuran <-> Formate + Methanofuran in the cytosol. rxn07849 (EC 1.2.99.5), no gene assigned.

Subsystem: Methane metabolism